Gut microbiome atlas model msp_0733: Steroid biosynthesis
Organism: Roseburia sp. CAG:471 (metagenomic species pangenome msp_0733)
3 reactions.
The model file names no subsystems; reactions are grouped by the subsystem or pathway that their identifiers have in BiGG, VMH, KEGG or MetaCyc, so a group may be only a fragment of its pathway.

reaction | equation | compartment | EC | gene rule | PMID
rxn03063: S-Adenosyl-L-methionine:zymosterol C-methyltransferase | S-Adenosyl-L-methionine + Zymosterol -> S-Adenosyl-homocysteine + H+ + Fecosterol | cytosol | 2.1.1.41 | - | -
rxn04028: S-adenosyl-L-methionine:24-methylenelophenol C-methyltransferase | S-Adenosyl-L-methionine + 24-Methylene lophenol -> S-Adenosyl-homocysteine + H+ + 24-Ethylidene lophenol | cytosol | 2.1.1.143 | - | -
rxn07312 | S-Adenosyl-L-methionine + Cycloartenol -> S-Adenosyl-homocysteine + H+ + 24-Methylenecycloartanol | cytosol | 2.1.1.41 | - | -